One subsystem of GCA_030296915.1 (dienerlab/2026_strain_course), a genome-scale metabolic model of an organism or community that the file does not name: 4 reactions and 3 genes.

1. 10-Formyltetrahydrofolate:L-glutamate ligase (ADP-forming), EC 6.3.2.12
   ATP + L-Glutamate + 10-Formyltetrahydrofolate → Phosphate + H+ + ADP + 10-Formyl-THF-L-glutamate  (cytosol)
   Genes: AP028031_1_1678 or AP028031_1_2116
   MetaNetX MNXR107108

2. 2-amino-4-hydroxy-6-hydroxymethyl-7,8-dihydropteridine:4-aminobenzoate 2-amino-4-hydroxydihydropteridine-6-methenyltransferase, EC 2.5.1.15
   ABEE + 6-hydroxymethyl dihydropterin → H2O + Dihydropteroate  (cytosol)
   Genes: AP028031_1_1676
   MetaNetX MNXR107926

3. 7,8-dihydropteroate:L-glutamate ligase (ADP-forming), EC 6.3.2.12
   ATP + L-Glutamate + Dihydropteroate → Phosphate + H+ + ADP + Dihydrofolate  (cytosol)
   Genes: AP028031_1_1678 or AP028031_1_2116
   MetaNetX MNXR97403

4. 2-amino-4-hydroxy-6-hydroxymethyl-7,8-dihydropteridine-diphosphate:4-aminobenzoate 2-amino-4-hydroxydihydropteridine-6-methenyltransferase, EC 2.5.1.15
   ABEE + 2-Amino-4-hydroxy-6-hydroxymethyl-7-8-dihydropteridinediphosphate → PPi + H+ + Dihydropteroate  (cytosol)
   Genes: AP028031_1_1676
   MetaNetX MNXR97439

Genes: AP028031_1_1678, AP028031_1_2116, AP028031_1_1676

Subsystem: tetrahydrofolate biosynthesis II